Reactions with no subsystem in Enterococcus sp GMD4E
Subsystem of AGORA2 Enterococcus sp GMD4E, a genome-scale metabolic model of Enterococcus sp GMD4E, version 2.01. It holds 5 reactions and 1 gene.

1. ATP synthase (four protons for one ATP), EC 3.6.3.14
   ADP [cytosol] + 4 proton [extracellular space] + hydrogenphosphate [cytosol] => ATP [cytosol] + Water [cytosol] + 3 proton [cytosol]

2. NADH dehydrogenase (menaquinone-8 & 0 protons), EC 1.6.5.3
   proton + Menaquinone 8 + Nicotinamide adenine dinucleotide - reduced => Menaquinol 8 + Nicotinamide adenine dinucleotide  (cytosol)
   Genes: GMD4E_RS13070

3. NADH dehydrogenase (ubiquinone-8 ), EC 1.6.5.3
   proton + Nicotinamide adenine dinucleotide - reduced + Ubiquinone-8 => Nicotinamide adenine dinucleotide + Ubiquinol-8  (cytosol)
   Genes: GMD4E_RS13070

4. NADH dehydrogenase (demethylmenaquinone-8 & 0 protons), EC 1.6.5.3
   2-Demethylmenaquinone 8 + proton + Nicotinamide adenine dinucleotide - reduced => 2-Demethylmenaquinol 8 + Nicotinamide adenine dinucleotide  (cytosol)
   Genes: GMD4E_RS13070

5. bio1
   0.0030965 10-Formyltetrahydrofolate + 0.0030965 2-Demethylmenaquinone 8 + 0.0030965 5-Methyltetrahydrofolate + 0.0030965 acyl carrier protein + 0.025011 Peptidoglycan polymer (n subunits) + 0.0030965 Adenosylcobalamin + 0.42793 L-alanine + 0.0030965 S-Adenosyl-L-methionine + 0.2467 L-arginine + 0.20083 L-asparagine + 0.20083 L-aspartate + 40.1102 ATP + 0.0030965 calcium(2+) + 0.0030965 Chloride + 0.010648 cardiolipin (tetraoctadecanoyl, n-C18:0) + 0.010648 cardiolipin (14-methyl-hexadecanoyl, anteiso-C17) + 0.010648 cardiolipin (15-methyl-hexadecanoyl, iso-C17) + 0.0030965 Coenzyme A + 0.0030965 Co2+ + 0.084104 CTP + 0.0030965 Cu2+ + 0.076147 L-cysteine + 0.019868 dATP + 0.012177 dCTP + 0.012177 dGTP + DNA replication + 0.019868 dTTP + 0.0030965 Flavin adenine dinucleotide oxidized + 0.0030965 Fe2+ + 0.0030965 Fe3+ + 0.21909 L-glutamine + 0.21909 L-glutamate + 0.50987 Glycine + 0.001806 glycerol teichoic acid (n=45), linked, unsubstituted + 0.001806 glycerol teichoic acid (n=45), linked, D-ala substituted + 0.001806 glycerol teichoic acid (n=45), linked, glucose substituted + 0.0030965 Reduced glutathione + 0.13541 GTP + 35.5403 Water + 0.079264 L-histidine + 0.2418 L-isoleucine + 0.0030965 potassium + 0.37539 L-leucine + 0.28544 L-lysine + 0.1278 L-methionine + 0.0030965 magnesium + 0.0030965 Mn2+ + 0.0030965 Menaquinone 8 + 0.0030965 Nicotinamide adenine dinucleotide + 0.0030965 Nicotinamide adenine dinucleotide phosphate + 0.010648 phosphatidylethanolamine (dioctadecanoyl, n-C18:0) + 0.010648 Phosphatidylethanolamine (14-methyl-hexadecanoyl, anteiso-C17) + 0.010648 Phosphatidylethanolamine (15-methyl-hexadecanoyl, iso-C17) + 0.010648 Phosphatidylglycerol (dioctadecanoyl, n-C18:0) + 0.010648 Phosphatidylglycerol (14-methyl-hexadecanoyl, anteiso-C17) + 0.010648 Phosphatidylglycerol (15-methyl-hexadecanoyl, iso-C17) + 0.15452 L-phenylalanine + 0.0030965 Protoheme + 0.18435 L-proline + Protein biosynthesis + 0.0030965 Putrescine + 0.0030965 Pyridoxal 5-phosphate + 0.0030965 Ubiquinone-8 + 0.0030965 Riboflavin + RNA transcription + 0.17946 L-serine + 0.0030965 Siroheme + 0.0030965 sulfate + 0.0030965 Spermidine + 0.001885 minor teichoic acid (acetylgalactosamine glucose phosphate, n=30) + 0.0030965 5,6,7,8-Tetrahydrofolate + 0.0030965 Thiamine diphosphate + 0.21107 L-threonine + 0.047202 L-tryptophan + 0.12068 L-tyrosine + 0.025011 Undecaprenyl diphosphate + 0.090832 UTP + 0.35223 L-valine + 0.0030965 Zinc => 0.025011 Peptidoglycan polymer (n-1 subunits) + 40 ADP + 0.0030965 apoprotein + Produced biomass + 0.0030965 Cobinamide + 0.0030965 5,6-Dimethylbenzimidazole + 40 proton + 39.9969 hydrogenphosphate + 0.48461 Diphosphate  (cytosol)